Pathway: Sulfur cycle - Francisella tularensis subsp. holarctica VT68
KEGG pathway ftv01320
Organism: Francisella tularensis subsp. holarctica VT68 (Prokaryotes > Bacteria > other Gammaproteobacteria > Francisella)
Projected from a reference pathway through KEGG orthologs, so not all of it need apply to this organism.
Class: Pathway map

## Reactions
Sulfate => Adenylyl sulfate. ATP + Sulfate <=> Diphosphate + Adenylyl sulfate (R00529, EC 2.7.7.4). Catalysed by sulfate adenylyltransferase subunit 1: cysN (CH67_1380).
Adenylyl sulfate => 3'-Phosphoadenylyl sulfate. ATP + Adenylyl sulfate <=> ADP + 3'-Phosphoadenylyl sulfate (R00509, EC 2.7.1.25). Catalysed by adenylylsulfate kinase: cysC (CH67_1382).
